One subsystem of The Consensus Genome-Scale Metabolic Model of Yeast (hongzhonglu/digital_cell_course), a genome-scale metabolic model of Saccharomyces cerevisiae S288C: 10 reactions and 10 genes.

- 2-dehydropantoate + H+ + NADPH -> (R)-pantoate + NADP(+) in the cytoplasm. 2-dehydropantoate 2-reductase (EC 1.1.1.169), encoded by PAN5.
- (R)-pantoate + ATP + beta-alanine -> (R)-pantothenate + AMP + diphosphate + H+ in the cytoplasm. pantothenate synthase (EC 6.3.2.1), encoded by PAN6.
- (R)-pantothenate + ATP -> (R)-4'-phosphopantothenic acid + ADP + H+ in the cytoplasm. pantothenate kinase (EC 2.7.1.33), encoded by CAB1.
- (R)-4'-phosphopantothenic acid + CTP + L-cysteine -> CMP + diphosphate + H+ + N-[(R)-4-phosphonopantothenoyl]-L-cysteine in the cytoplasm. phosphopantothenate-cysteine ligase (EC 6.3.2.5), encoded by CAB2.
- H+ + N-[(R)-4-phosphonopantothenoyl]-L-cysteine -> CO2 + pantetheine 4'-phosphate in the cytoplasm. phosphopantothenoylcysteine decarboxylase (EC 4.1.1.36), encoded by CAB3 and SIS2 and VHS3.
- ATP + H+ + pantetheine 4'-phosphate -> 3'-dephospho-CoA + diphosphate in the cytoplasm. pantetheine-phosphate adenylyltransferase (EC 2.7.7.3), encoded by CAB4. PMID 19266201.
- 3'-dephospho-CoA + ATP -> ADP + CoA + H+ in the cytoplasm. dephospho-CoA kinase, encoded by CAB5.
- 3-methyl-2-oxobutanoate + 5,10-methylenetetrahydrofolate + H2O -> 2-dehydropantoate + THF in the mitochondrion. 3-methyl-2-oxobutanoate hydroxymethyltransferase (EC 2.1.2.11), encoded by ECM31.
- ATP + H+ + pantetheine 4'-phosphate -> 3'-dephospho-CoA + diphosphate in the mitochondrion. panthetheine-phosphate adenylyltransferase, no gene assigned.
- 3'-dephospho-CoA + ATP -> ADP + CoA + H+ in the mitochondrion. dephospho-CoA kinase (EC 2.7.1.24), encoded by CAB5.

Subsystem: Pantothenate and coa biosynthesis